1150298.0 (lanl/friendlyNets): Glycolysis / Gluconeogenesis
Organism: Fusicatenibacter saccharivorans
12 reactions and 19 genes.
The model file names no subsystems; reactions are grouped by the subsystem or pathway that their identifiers have in BiGG, VMH, KEGG or MetaCyc, so a group may be only a fragment of its pathway.

1. ATP:oxaloacetate carboxy-lyase (transphosphorylating;phosphoenolpyruvate-forming), EC 4.1.1.49
   Oxaloacetate + ATP → CO2 + Phosphoenolpyruvate + ADP  (cytosol)
   Genes: WP_055218817.1

2. 2-phospho-D-glycerate hydro-lyase (phosphoenolpyruvate-forming), EC 4.2.1.11
   2-Phospho-D-glycerate ⇌ H2O + Phosphoenolpyruvate  (cytosol)
   Genes: eno [WP_055217920.1] or WP_055218204.1

3. D-Glyceraldehyde-3-phosphate:NAD+ oxidoreductase(phosphorylating), EC 1.2.1.12, 1.2.1.59
   NAD + Phosphate + Glyceraldehyde3-phosphate ⇌ 1,3-Bisphospho-D-glycerate + NADH + H+  (cytosol)
   Genes: gap [WP_022463324.1]

4. ATP:3-phospho-D-glycerate 1-phosphotransferase, EC 2.7.2.3
   ATP + 3-Phosphoglycerate ⇌ ADP + 1,3-Bisphospho-D-glycerate  (cytosol)
   Genes: PGS38_RS00555 [WP_022463323.1]

5. beta-D-Glucose 6-phosphate ketol-isomerase, EC 5.3.1.9
   beta-D-Glucose 6-phosphate ⇌ D-fructose-6-phosphate  (cytosol)
   Genes: PGS38_RS02320 [WP_022462042.1]

6. (S)-Lactate:NAD+ oxidoreductase, EC 1.1.1.27
   NAD + L-Lactate ⇌ NADH + Pyruvate + H+  (cytosol)
   Genes: PGS38_RS14430 [WP_055219369.1]

7. ATP:pyruvate 2-O-phosphotransferase, EC 2.7.1.40
   ATP + Pyruvate → ADP + Phosphoenolpyruvate + H+  (cytosol)
   Genes: pyk [WP_022463218.1]

8. pyruvate:thiamin diphosphate acetaldehydetransferase (decarboxylating), EC 1.2.4.1, 2.2.1.6, 4.1.1.1
   Pyruvate + TPP + H+ → 2-Hydroxyethyl-ThPP + CO2  (cytosol)
   Genes: (WP_022463092.1 or ilvN [WP_022462281.1]) and (WP_055221541.1 or WP_055221285.1)

9. D-glyceraldehyde-3-phosphate aldose-ketose-isomerase, EC 5.3.1.1
   Glyceraldehyde3-phosphate ⇌ Glycerone-phosphate  (cytosol)
   Genes: tpiA [WP_022463322.1]

10. 2-Phospho-D-glycerate 2,3-phosphomutase, EC 5.4.2.1, 5.4.2.11, 5.4.2.12
   2-Phospho-D-glycerate ⇌ 3-Phosphoglycerate  (cytosol)
   Genes: WP_055218206.1 or WP_022461431.1

11. Ethanol:NAD+ oxidoreductase, EC 1.1.1.1, 1.1.1.71
   Ethanol + NAD ⇌ NADH + H+ + Acetaldehyde  (cytosol)
   Genes: WP_055220163.1 or WP_055219656.1 or WP_055217910.1

12. D-glucose 1-epimerase, EC 5.1.3.3
   D-Glucose ⇌ beta-D-Glucose  (cytosol)
   Genes: PGS38_RS01030 [WP_055218365.1]